Pyruvate metabolism in Paenibacillus ihumii AT5
Subsystem of EMBL GEMs Paenibacillus ihumii AT5, a genome-scale metabolic model of Paenibacillus ihumii AT5. It holds 5 reactions and 5 genes.
The model file names no subsystems; reactions are grouped by the subsystem or pathway that their identifiers have in BiGG, VMH, KEGG or MetaCyc, so a group may be only a fragment of its pathway.

1. Acetaldehyde dehydrogenase (acetylating) (ACALD), EC 1.2.1.10
   Acetaldehyde + CoA + NAD+ <-> Acetyl-CoA + H+ + NADH  (cytosol)
   Genes: WP_055107651.1

2. Acetate kinase (ACKr), EC 2.7.2.15
   Acetate + ATP <-> Acetyl phosphate + ADP  (cytosol)
   Genes: WP_055107808.1

3. Acetyl-CoA synthetase (ACS), EC 6.2.1.1
   Acetate + ATP + CoA -> Acetyl-CoA + AMP + Diphosphate  (cytosol)
   Genes: WP_055107547.1

4. D-Lactaldehyde NAD+ oxidoreductase (glutathione-formylating) (LALDO)
   Reduced glutathione + D-Lactaldehyde + NAD+ <-> H+ + (R)-S-Lactoylglutathione + NADH  (cytosol)

5. Pyruvate formate lyase (PFL), EC 2.3.1.54
   CoA + Pyruvate -> Acetyl-CoA + Formate  (cytosol)
   Genes: WP_055107652.1 or (WP_055107652.1 and WP_055107653.1)